Nucleotides and nucleic acids in an organism or community that the file does not name
Subsystem of tarmodel019D (hongzhonglu/AlphaGEM), a genome-scale metabolic model of an organism or community that the file does not name. It holds 4 reactions and 1 gene.
The model file names no subsystems; reactions are grouped by the subsystem or pathway that their identifiers have in BiGG, VMH, KEGG or MetaCyc, so a group may be only a fragment of its pathway.

1. 3'-nucleotidase (UMP), EC 3.1.3.6
   3'-UMP + H2O → Phosphate + Uridine  (extracellular space)
   Genes: 3_2914

2. 3'-nucleotidase (CMP), EC 3.1.3.6
   3'-cmp + H2O → Cytidine + Phosphate  (extracellular space)
   Genes: 3_2914

3. 3'-nucleotidase (AMP), EC 3.1.3.6
   3'-AMP + H2O → Adenosine + Phosphate  (extracellular space)
   Genes: 3_2914

4. 3'-nucleotidase (GMP), EC 3.1.3.6
   3'-GMP + H2O → Guanosine + Phosphate  (extracellular space)
   Genes: 3_2914